blankName (saracardoso/Metabolic_Models): Transport reactions (part 18 of 21)
Organism: Homo sapiens
4034 reactions and 586 genes.

reaction | equation | compartment | EC | gene rule | PMID
MAR05045 | cholesterol [lysosome] <-> cholesterol [endoplasmic reticulum] | several | - | - | -
Cholesterol Intracellular Transport | cholesterol [endoplasmic reticulum] -> cholesterol [mitochondria] | several | - | - | 12370263, 12770731 Closed in the default model.
ATP-Binding Cassette (ABC) Tcdb:3.A.1.204.5 | ATP [endoplasmic reticulum] + cholesterol [endoplasmic reticulum] + H2O [endoplasmic reticulum] -> ADP [endoplasmic reticulum] + cholesterol [extracellular] + H+ [endoplasmic reticulum] + Pi [endoplasmic reticulum] | several | - | ABCG5 and ABCG8 | 15209530 Closed in the default model.
MAR01916 | cholesterol [cytosol] -> cholesterol [Golgi apparatus] | several | - | HDLBP or NPC1 | - Closed in the default model.
MAR08661 | ATP [cytosol] + cholesterol [Golgi apparatus] + H2O [cytosol] -> ADP [cytosol] + cholesterol [cytosol] + H+ [cytosol] + Pi [cytosol] | several | - | ABCA1 | - Closed in the default model.
MAR01530 | cholesterol [cytosol] -> cholesterol [endoplasmic reticulum] | several | - | - | - Closed in the default model.
MAR04321 | fructose [cytosol] <-> fructose [extracellular] | several | - | SLC2A9 or SLC2A11 or SLC2A8 or SLC2A5 or SLC2A2 or SLC2A7 | 12750891
MAR08872 | fructose [extracellular] + Na+ [extracellular] -> fructose [cytosol] + Na+ [cytosol] | several | - | SLC5A9 | - Closed in the default model.
MAR04844 | adenosine [cytosol] + inosine [extracellular] <-> adenosine [extracellular] + inosine [cytosol] | several | 2.3.1.85 | FASN | 1550832, 8438778
MAR04845 | adenosine [extracellular] + Na+ [extracellular] -> adenosine [cytosol] + Na+ [cytosol] | several | - | SLC28A2 or SLC28A1 or SLC28A3 | 12856181, 10772724 Closed in the default model.
MAR05032 | adenosine [cytosol] -> adenosine [extracellular] | several | - | SLC29A1 or SLC29A4 or SLC29A2 | 12838422, 12006583, 14747464, 16595656, 17187757, 17279066, 7479738 Closed in the default model.
MAR06355 | adenosine [extracellular] + 2 Na+ [extracellular] -> adenosine [cytosol] + 2 Na+ [cytosol] | several | - | SLC28A3 | 12856181 Closed in the default model.
MAR05031 | adenosine [cytosol] <-> adenosine [mitochondria] | several | - | SLC29A1 | 12838422, 12006583, 14747464, 16595656, 17187757, 17279066, 7479738
MAR07714 | adenosine [cytosol] -> adenosine [lysosome] | several | - | SLC29A3 | - Closed in the default model.
Adenosine Transport Cnt3 | adenosine [extracellular] + H+ [extracellular] -> adenosine [cytosol] + H+ [cytosol] | several | - | SLC29A4 or SLC28A3 | - Closed in the default model.
MAR05042 | inosine [cytosol] -> inosine [extracellular] | several | - | SLC29A1 or SLC29A2 | 12838422, 12006583, 14747464, 16595656, 17187757, 17279066, 7479738 Closed in the default model.
MAR06353 | inosine [extracellular] + Na+ [extracellular] -> inosine [cytosol] + Na+ [cytosol] | several | - | SLC28A2 or SLC28A3 | 12856181, 10772724 Closed in the default model.
MAR06357 | inosine [extracellular] + 2 Na+ [extracellular] -> inosine [cytosol] + 2 Na+ [cytosol] | several | - | SLC28A3 | 12856181 Closed in the default model.
Inosine Transport in via Proton Symport, Reversible | H+ [extracellular] + inosine [extracellular] -> H+ [cytosol] + inosine [cytosol] | several | - | SLC28A3 | - Closed in the default model.
MAR04861 | inositol [cytosol] <-> inositol [extracellular] | several | - | SLC2A13 | 10785372, 1313850, 1992775, 3085711, 7822436, 8240303
MAR08911 | inositol [extracellular] + Na+ [extracellular] -> inositol [cytosol] + Na+ [cytosol] | several | - | SLC5A3 | -
MAR04860 | inositol [cytosol] -> inositol [endoplasmic reticulum] | several | - | - | 10785372, 1313850, 1992775, 3085711, 7822436, 8240303 Closed in the default model.
MAR08912 | inositol [extracellular] + 2 Na+ [extracellular] -> inositol [cytosol] + 2 Na+ [cytosol] | several | - | SLC5A11 or SLC5A3 | - Closed in the default model.
MAR09611 | H+ [extracellular] + inositol [extracellular] -> H+ [cytosol] + inositol [cytosol] | several | - | SLC2A13 | - Closed in the default model.
MAR04958 | ribose [cytosol] <-> ribose [extracellular] | several | - | - | 15234337
Ribose Transport in via Proton Symporter | H+ [extracellular] + ribose [extracellular] -> H+ [cytosol] + ribose [cytosol] | several | - | - | 15234337 Closed in the default model.
MAR04983 | Na+ [extracellular] + thymidine [extracellular] -> Na+ [cytosol] + thymidine [cytosol] | several | - | SLC28A1 | 12856181, 10772724 Closed in the default model.
MAR05034 | thymidine [cytosol] <-> thymidine [extracellular] | several | - | SLC29A1 or SLC29A2 | 12838422, 12006583, 14747464, 16595656, 17187757, 17279066, 7479738
MAR06356 | 2 Na+ [extracellular] + thymidine [extracellular] -> 2 Na+ [cytosol] + thymidine [cytosol] | several | - | SLC28A3 | 12856181 Closed in the default model.
MAR05033 | thymidine [cytosol] <-> thymidine [mitochondria] | several | - | SLC29A1 | 12838422, 12006583, 14747464, 16595656, 17187757, 17279066, 7479738
MAR07726 | thymidine [cytosol] -> thymidine [lysosome] | several | - | SLC29A3 | - Closed in the default model.
Thymidine Transport in via Proton Symport Reversible | H+ [extracellular] + thymidine [extracellular] -> H+ [cytosol] + thymidine [cytosol] | several | - | SLC28A3 | - Closed in the default model.
MAR04989 | nicotinate [cytosol] <-> nicotinate [extracellular] | several | - | - | 17928533
Transport of Nicotinate | H+ [extracellular] + nicotinate [extracellular] -> H+ [cytosol] + nicotinate [cytosol] | several | - | SLC22A13 | 18411268, 15728713 Closed in the default model.
Nicotinate Transport by Smct1 | Na+ [extracellular] + nicotinate [extracellular] -> Na+ [cytosol] + nicotinate [cytosol] | several | - | SLC5A8 | - Closed in the default model.
MAR04992 | creatine [cytosol] <-> creatine [extracellular] | several | - | SLC6A8 | 11165387, 12110547, 12145274, 15918910, 3896131, 9386672
MAR08429 | creatine [extracellular] + 2 Na+ [extracellular] -> creatine [cytosol] + 2 Na+ [cytosol] | several | - | SLC6A8 | - Closed in the default model.
MAR08428 | creatine [cytosol] -> creatine [mitochondria] | several | - | - | - Closed in the default model.
MAR05003 | cytidine [cytosol] <-> cytidine [extracellular] | several | - | SLC29A1 or SLC29A2 | 12838422, 12006583, 14747464, 16595656, 17187757, 17279066, 7479738
MAR05038 | cytidine [extracellular] + Na+ [extracellular] -> cytidine [cytosol] + Na+ [cytosol] | several | - | SLC28A1 | 12856181, 10772724 Closed in the default model.
MAR07723 | cytidine [cytosol] <-> cytidine [mitochondria] | several | - | SLC29A1 | -
MAR08447 | cytidine [cytosol] -> cytidine [nucleus] | several | - | - | - Closed in the default model.
MAR07722 | cytidine [cytosol] -> cytidine [lysosome] | several | - | SLC29A3 | - Closed in the default model.
MAR06361 | cytidine [extracellular] + 2 Na+ [extracellular] -> cytidine [cytosol] + 2 Na+ [cytosol] | several | - | SLC28A3 | 12856181 Closed in the default model.
Cytidine Transport in via Proton Symport, Reversible | cytidine [extracellular] + H+ [extracellular] -> cytidine [cytosol] + H+ [cytosol] | several | - | SLC28A3 | - Closed in the default model.
MAR05008 | deoxyuridine [cytosol] <-> deoxyuridine [extracellular] | several | - | SLC29A1 or SLC29A2 | 12838422, 12006583, 14747464, 16595656, 17187757, 17279066, 7479738
MAR06352 | deoxyuridine [extracellular] + Na+ [extracellular] -> deoxyuridine [cytosol] + Na+ [cytosol] | several | - | SLC28A2 or SLC28A1 or SLC28A3 | 12856181, 10772724 Closed in the default model.
MAR08868 | deoxyuridine [cytosol] -> deoxyuridine [nucleus] | several | - | - | - Closed in the default model.
MAR06362 | deoxyuridine [extracellular] + 2 Na+ [extracellular] -> deoxyuridine [cytosol] + 2 Na+ [cytosol] | several | - | SLC28A3 | 12856181 Closed in the default model.
MAR05013 | spermine [cytosol] <-> spermine [extracellular] | several | - | SLC22A1 | 1526979
Spermine Transport via Proton Antiport | H+ [cytosol] + spermine [extracellular] -> H+ [extracellular] + spermine [cytosol] | several | - | - | 21749716 Closed in the default model.
MAR05021 | ascorbate [extracellular] + Na+ [extracellular] -> ascorbate [cytosol] + Na+ [cytosol] | several | - | SLC23A2 or SLC23A1 | 14977409 Closed in the default model.
MAR08618 | ascorbate [cytosol] -> ascorbate [extracellular] | several | - | - | - Closed in the default model.
MAR06275 | ascorbate [extracellular] + 2 Na+ [extracellular] -> ascorbate [cytosol] + 2 Na+ [cytosol] | several | - | SLC23A2 or SLC23A1 | 12845532 Closed in the default model.
Transport of L-Ascorbate by Svct1 Or Svct2 Transporter | ascorbate [extracellular] + ATP [cytosol] + H2O [cytosol] + 2 Na+ [extracellular] -> ADP [cytosol] + ascorbate [cytosol] + H+ [cytosol] + 2 Na+ [cytosol] + Pi [cytosol] | several | - | SLC23A2 or SLC23A1 | 18094143, 11396616, 17222174 Closed in the default model.
MAR05035 | uridine [cytosol] <-> uridine [extracellular] | several | - | SLC29A1 or SLC29A2 | 12838422, 12006583, 14747464, 16595656, 17187757, 17279066, 7479738
MAR06351 | Na+ [extracellular] + uridine [extracellular] -> Na+ [cytosol] + uridine [cytosol] | several | - | SLC28A2 or SLC28A1 | 12856181, 10772724 Closed in the default model.
MAR07719 | uridine [cytosol] <-> uridine [mitochondria] | several | - | SLC29A1 | -
MAR08862 | uridine [cytosol] -> uridine [nucleus] | several | - | - | - Closed in the default model.
MAR07718 | uridine [cytosol] -> uridine [lysosome] | several | - | SLC29A3 | - Closed in the default model.
MAR06358 | 2 Na+ [extracellular] + uridine [extracellular] -> 2 Na+ [cytosol] + uridine [cytosol] | several | - | SLC28A3 | 12856181 Closed in the default model.
Uridine Transport in via Proton Symport Reversible | H+ [extracellular] + uridine [extracellular] -> H+ [cytosol] + uridine [cytosol] | several | - | SLC28A3 | - Closed in the default model.
MAR05039 | deoxyadenosine [extracellular] + Na+ [extracellular] -> deoxyadenosine [cytosol] + Na+ [cytosol] | several | - | SLC28A1 | 12856181, 10772724 Closed in the default model.
MAR06367 | deoxyadenosine [cytosol] -> deoxyadenosine [extracellular] | several | - | SLC29A1 or SLC29A2 | 12838422, 12006583, 14747464, 16595656, 17187757, 17279066, 7479738 Closed in the default model.
MAR06363 | deoxyadenosine [extracellular] + 2 Na+ [extracellular] -> deoxyadenosine [cytosol] + 2 Na+ [cytosol] | several | - | SLC28A3 | 12856181 Closed in the default model.
MAR05040 | deoxycytidine [extracellular] + Na+ [extracellular] -> deoxycytidine [cytosol] + Na+ [cytosol] | several | - | SLC28A1 | 12856181, 10772724 Closed in the default model.
MAR06368 | deoxycytidine [cytosol] <-> deoxycytidine [extracellular] | several | - | SLC29A1 or SLC29A2 | 12838422, 12006583, 14747464, 16595656, 17187757, 17279066, 7479738
MAR06364 | deoxycytidine [extracellular] + 2 Na+ [extracellular] -> deoxycytidine [cytosol] + 2 Na+ [cytosol] | several | - | SLC28A3 | 12856181 Closed in the default model.
MAR08475 | deoxycytidine [cytosol] <-> deoxycytidine [mitochondria] | several | - | SLC29A1 or SLC29A2 | 12838422, 12006583, 14747464, 16595656, 17187757, 17279066, 7479738
MAR08476 | deoxycytidine [cytosol] <-> deoxycytidine [nucleus] | several | - | SLC29A1 or SLC29A2 | 12838422, 12006583, 14747464, 16595656, 17187757, 17279066, 7479738
MAR05041 | deoxyguanosine [extracellular] + Na+ [extracellular] -> deoxyguanosine [cytosol] + Na+ [cytosol] | several | - | SLC28A2 | 12856181, 10772724 Closed in the default model.
MAR06366 | deoxyguanosine [cytosol] -> deoxyguanosine [extracellular] | several | - | SLC29A1 or SLC29A2 | 12838422, 12006583, 14747464, 16595656, 17187757, 17279066, 7479738 Closed in the default model.
MAR06359 | deoxyguanosine [extracellular] + 2 Na+ [extracellular] -> deoxyguanosine [cytosol] + 2 Na+ [cytosol] | several | - | SLC28A3 | 12856181 Closed in the default model.
MAR04997 | deoxyguanosine [cytosol] -> deoxyguanosine [mitochondria] | several | - | SLC29A1 or SLC29A2 | 12006583, 16595656, 17187757, 3566277
MAR05444 | ATP [cytosol] + H2O [cytosol] + S-glutathionyl-2-4-dinitrobenzene [cytosol] -> ADP [cytosol] + H+ [cytosol] + Pi [cytosol] + S-glutathionyl-2-4-dinitrobenzene [extracellular] | several | - | ABCC5 | - Closed in the default model.
MAR05445 | ATP [cytosol] + H2O [cytosol] + S-glutathionyl-ethacrynic acid [cytosol] -> ADP [cytosol] + H+ [cytosol] + Pi [cytosol] + S-glutathionyl-ethacrynic acid [extracellular] | several | - | ABCC5 | - Closed in the default model.
MAR05987 | Fe2+ [extracellular] + H+ [extracellular] -> Fe2+ [cytosol] + H+ [cytosol] | several | - | SLC11A1 or SLC11A2 or SLC40A1 | 14530970
MAR09197 | Fe2+ [cytosol] -> Fe2+ [extracellular] | several | - | SLC40A1 | - Closed in the default model.
MAR05420 | Fe2+ [cytosol] -> Fe2+ [mitochondria] | several | - | SLC25A37 or SLC25A28 | -
Transport of Iron (Fe2+), Mitochondrial | Fe2+ [cytosol] + H+ [inner mitochondria] -> Fe2+ [mitochondria] + H+ [mitochondria] | several | - | - | 10383398, 12755454 Closed in the default model.
MAR05989 | H+ [extracellular] + zinc [extracellular] -> H+ [cytosol] + zinc [cytosol] | several | - | SLC7A6 or SLC39A14 or SLC11A2 or SLC39A8 or SLC39A5 or SLC39A6 or SLC39A3 or SLC39A1 or SLC39A4 or SLC39A2 or SLC39A10 | 14530970 Closed in the default model.
MAR06370 | zinc [cytosol] -> zinc [extracellular] | several | - | SLC30A1 | 12748859 Closed in the default model.
MAR06059 | H+ [extracellular] + thiamin [extracellular] -> H+ [cytosol] + thiamin [cytosol] | several | - | SLC19A2 or SLC19A3 | 14770311 Closed in the default model.
Transport of Thiamine | ATP [cytosol] + H2O [cytosol] + thiamin [cytosol] -> ADP [cytosol] + H+ [cytosol] + Pi [cytosol] + thiamin [extracellular] | several | - | - | 10964259, 8254515 Closed in the default model.
Thiamine Transprot (Passive - Red Blood Cell) | thiamin [extracellular] -> thiamin [cytosol] | several | - | - | 21749716 Closed in the default model.
Thiamine Transport in via Proton Antiport | H+ [cytosol] + thiamin [extracellular] <-> H+ [extracellular] + thiamin [cytosol] | several | - | SLC19A2 or SLC19A3 | -
MAR06185 | HCO3- [cytosol] + prostaglandin D2 [extracellular] + S-glutathionyl-2-4-dinitrobenzene [cytosol] -> HCO3- [extracellular] + prostaglandin D2 [cytosol] + S-glutathionyl-2-4-dinitrobenzene [extracellular] | several | - | SLCO1B1 | 14579113, 11076396 Closed in the default model.
MAR06186 | HCO3- [cytosol] + prostaglandin D2 [extracellular] + S-glutathionyl-ethacrynic acid [cytosol] -> HCO3- [extracellular] + prostaglandin D2 [cytosol] + S-glutathionyl-ethacrynic acid [extracellular] | several | - | SLCO1B1 | 14579113, 11076396 Closed in the default model.
MAR06200 | HCO3- [cytosol] + prostaglandin F2alpha [extracellular] + S-glutathionyl-2-4-dinitrobenzene [cytosol] -> HCO3- [extracellular] + prostaglandin F2alpha [cytosol] + S-glutathionyl-2-4-dinitrobenzene [extracellular] | several | - | SLCO1B1 | 14579113, 11076396 Closed in the default model.
MAR06201 | HCO3- [cytosol] + prostaglandin F2alpha [extracellular] + S-glutathionyl-ethacrynic acid [cytosol] -> HCO3- [extracellular] + prostaglandin F2alpha [cytosol] + S-glutathionyl-ethacrynic acid [extracellular] | several | - | SLCO1B1 | 14579113, 11076396 Closed in the default model.
MAR06354 | deoxyinosine [extracellular] + Na+ [extracellular] -> deoxyinosine [cytosol] + Na+ [cytosol] | several | - | SLC28A2 or SLC28A3 | 12856181, 10772724
MAR06369 | deoxyinosine [cytosol] -> deoxyinosine [extracellular] | several | - | SLC29A1 or SLC29A2 | 12838422, 12006583, 14747464, 16595656, 17187757, 17279066, 7479738 Closed in the default model.
MAR06365 | deoxyinosine [extracellular] + 2 Na+ [extracellular] -> deoxyinosine [cytosol] + 2 Na+ [cytosol] | several | - | SLC28A3 | 12856181 Closed in the default model.
MAR06991 | nitrite [cytosol] <-> nitrite [extracellular] | several | - | - | -
Nitrite Dioxide Transport, Assumed Diffusion | H+ [extracellular] + nitrite [extracellular] -> H+ [cytosol] + nitrite [cytosol] | several | - | - | - Closed in the default model.
MAR07629 | ATP [cytosol] + 2 Ca2+ [cytosol] + H2O [cytosol] -> ADP [cytosol] + 2 Ca2+ [extracellular] + H+ [cytosol] + Pi [cytosol] | several | 3.6.3.8 | ATP2C1 or ATP2B4 or ATP2C2 or ATP2B3 or ATP2B1 or ATP2A3 or ATP2B2 or ATP2A2 or ATP2A1 | - Closed in the default model.
Na+/Ca2+-NH4+ Antiport | Ca2+ [extracellular] + 4 Na+ [cytosol] + NH4+ [extracellular] -> Ca2+ [cytosol] + 4 Na+ [extracellular] + NH4+ [cytosol] | several | - | SLC24A1 or SLC24A2 | 10484410, 10662833, 11294880, 12379639, 14770312, 9478004 Closed in the default model.
MAR07630 | Ca2+ [cytosol] + 3 Na+ [extracellular] -> Ca2+ [extracellular] + 3 Na+ [cytosol] | several | - | SLC8A3 or SLC8A2 or SLC8A1 | - Closed in the default model.
Calcium (Ca+2) Transport via Diffusion (Extracellular to Cytosol) | Ca2+ [extracellular] -> Ca2+ [cytosol] | several | - | - | 21749716 Closed in the default model.
MAR07631 | Ca2+ [cytosol] + K+ [cytosol] + 4 Na+ [extracellular] -> Ca2+ [extracellular] + K+ [extracellular] + 4 Na+ [cytosol] | several | - | SLC24A1 or SLC24A4 or SLC24A2 or SLC24A3 or SLC24A5 | - Closed in the default model.
MAR07632 | Ca2+ [cytosol] + 4 Na+ [extracellular] + NH3 [cytosol] -> Ca2+ [extracellular] + 4 Na+ [cytosol] + NH3 [extracellular] | several | - | SLC24A1 or SLC24A2 | - Closed in the default model.
Ca ATPase | ATP [cytosol] + Ca2+ [cytosol] + H2O [cytosol] -> ADP [cytosol] + Ca2+ [extracellular] + H+ [extracellular] + Pi [cytosol] | several | 3.6.3.6 | ATP2B4 or ATP2B3 or ATP2B1 or ATP2B2 | 7876199, 8396145 Closed in the default model.
Transport of Homocarnosine | Ca2+ [cytosol] + H+ [extracellular] + homocarnosine [cytosol] -> Ca2+ [extracellular] + H+ [cytosol] + homocarnosine [extracellular] | several | - | - | 24514908 Closed in the default model.
MAR07639 | D-aspartate [extracellular] + H+ [extracellular] + K+ [cytosol] + 3 Na+ [extracellular] -> D-aspartate [cytosol] + H+ [cytosol] + K+ [extracellular] + 3 Na+ [cytosol] | several | - | SLC1A3 or SLC1A6 or SLC1A1 or SLC1A2 or SLC1A7 | - Closed in the default model.
MAR07640 | D-aspartate [cytosol] <-> D-aspartate [peroxisome] | several | - | - | -
D-Aspartate Transport, Extracellular | D-aspartate [cytosol] <-> D-aspartate [extracellular] | several | - | - | -
MAR07650 | ATP [cytosol] + estradiol-17beta 3-glucuronide [cytosol] + H2O [cytosol] -> ADP [cytosol] + estradiol-17beta 3-glucuronide [extracellular] + H+ [cytosol] + Pi [cytosol] | several | - | ABCC4 | -
MAR07651 | estradiol-17beta 3-glucuronide [extracellular] + HCO3- [cytosol] -> estradiol-17beta 3-glucuronide [cytosol] + HCO3- [extracellular] | several | - | SLCO1A2 or SLCO4A1 or SLCO1B3 or SLCO1B1 or SLCO1C1 | -
MAR07649 | estradiol-17beta 3-glucuronide [cytosol] <-> estradiol-17beta 3-glucuronide [endoplasmic reticulum] | several | - | SLCO1A2 or SLCO4A1 or SLCO1B3 or SLCO1B1 or SLCO1C1 | -
17Beta-Estradiol 3-Glucosiduronic Acid Transport by ABCa8 | ATP [cytosol] + estradiol-17beta 3-glucuronide [extracellular] + H2O [cytosol] -> ADP [cytosol] + estradiol-17beta 3-glucuronide [cytosol] + H+ [cytosol] + Pi [cytosol] | several | - | ABCA8 | - Closed in the default model.
MAR07666 | biotin [extracellular] + H+ [extracellular] -> biotin [cytosol] + H+ [cytosol] | several | - | SLC16A1 | - Closed in the default model.
MAR07665 | biotin [cytosol] <-> biotin [nucleus] | several | - | - | -
Release of Biotin Across the Basolatral Membrane | biotin [cytosol] -> biotin [extracellular] | several | - | - | 1953660, 21749321 Closed in the default model.
MAR07667 | ATP [cytosol] + biotin [extracellular] + H2O [cytosol] + 2 Na+ [extracellular] -> ADP [cytosol] + biotin [cytosol] + H+ [cytosol] + 2 Na+ [cytosol] + Pi [cytosol] | several | - | SLC5A6 | - Closed in the default model.
MAR09609 | biotin [extracellular] + 2 Na+ [extracellular] -> biotin [cytosol] + 2 Na+ [cytosol] | several | - | SLC5A6 | - Closed in the default model.
Biotin Transport via Sodium Symport | ATP [cytosol] + biotin [extracellular] + H2O [cytosol] + Na+ [extracellular] -> ADP [cytosol] + biotin [cytosol] + H+ [cytosol] + Na+ [cytosol] + Pi [cytosol] | several | - | SLC5A6 | 10329687, 10334869, 12646417, 15561972, 9516450 Closed in the default model.
Biotin Uptake (Antiport) | biotin [extracellular] + H+ [cytosol] -> biotin [cytosol] + H+ [extracellular] | several | - | SLC19A3 | 14770311, 15623830
MAR08015 | vitamin D3 [cytosol] -> vitamin D3 [extracellular] | several | - | - | -
MAR08076 | 2 HCO3- [cytosol] + Na+ [cytosol] -> 2 HCO3- [extracellular] + Na+ [extracellular] | several | - | SLC4A7 or SLC4A4 or SLC4A9 or SLC4A5 | - Closed in the default model.
MAR08077 | 3 HCO3- [cytosol] + Na+ [cytosol] -> 3 HCO3- [extracellular] + Na+ [extracellular] | several | - | SLC4A7 or SLC4A4 or SLC4A9 or SLC4A5 | - Closed in the default model.
MAR08364 | acetone [extracellular] + H+ [extracellular] -> acetone [cytosol] + H+ [cytosol] | several | - | SLC16A7 or SLC16A3 or SLC16A1 | - Closed in the default model.
MAR08365 | acetone [cytosol] + H+ [inner mitochondria] -> acetone [mitochondria] + H+ [mitochondria] | several | - | SLC16A1 | - Closed in the default model.
Free Diffusion | acetone [mitochondria] -> acetone [extracellular] | several | - | - | 4358819
MAR08635 | bilirubin [extracellular] + HCO3- [cytosol] -> bilirubin [cytosol] + HCO3- [extracellular] | several | - | SLCO1B1 | - Closed in the default model.
MAR08922 | 2 ATP [cytosol] + 2 H2O [cytosol] + 3 L-metanephrine [cytosol] -> 2 ADP [cytosol] + 2 H+ [cytosol] + 3 L-metanephrine [extracellular] + 2 Pi [cytosol] | several | - | - | -
Transport of Metanephrine | L-metanephrine [extracellular] -> L-metanephrine [cytosol] | several | - | - | 24870542 Closed in the default model.
Metanephrine Secretion via Secretory Vesicle (ATP Driven) | ATP [cytosol] + H2O [cytosol] + L-metanephrine [cytosol] -> ADP [cytosol] + H+ [cytosol] + L-metanephrine [extracellular] + Pi [cytosol] | several | 1.1.1.37 | - | - Closed in the default model.
MAR08923 | ATP [cytosol] + H2O [cytosol] + phylloquinone [extracellular] -> ADP [cytosol] + H+ [cytosol] + phylloquinone [cytosol] + Pi [cytosol] | several | - | - | - Closed in the default model.
Transport of Vitamin K into Lymph | phylloquinone [cytosol] -> phylloquinone [extracellular] | several | - | - | 18841274 Closed in the default model.
MAR08929 | D-proline [extracellular] + H+ [extracellular] -> D-proline [cytosol] + H+ [cytosol] | several | - | SLC36A1 | - Closed in the default model.
D-Proline Transport, Extracellular | D-proline [cytosol] -> D-proline [extracellular] | several | - | - | - Closed in the default model.
MAR08932 | HCO3- [cytosol] + prostaglandin D2 [extracellular] -> HCO3- [extracellular] + prostaglandin D2 [cytosol] | several | - | SLCO2A1 | - Closed in the default model.
MAR09178 | etiocholanolone [cytosol] <-> etiocholanolone [extracellular] | several | - | - | -
MAR09180 | D-ornithine [cytosol] <-> D-ornithine [extracellular] | several | - | - | -
MAR09195 | creatinine [cytosol] <-> creatinine [extracellular] | several | - | SLC22A2 | -
MAR09619 | creatinine [extracellular] + H+ [extracellular] -> creatinine [cytosol] + H+ [cytosol] | several | - | SLC47A1 or SLC47A2 | - Closed in the default model.
MAR09649 | coproporphyrin I [cytosol] <-> coproporphyrin I [extracellular] | several | - | - | -
Transport by OATP1B Carriers into Extracellular Space | coproporphyrin I [extracellular] + HCO3- [cytosol] -> coproporphyrin I [cytosol] + HCO3- [extracellular] | several | - | SLCO1B3 or SLCO1B1 | 26383540 Closed in the default model.
Transport by Atb Binding Cassette Transporter ABCc2 into Extracellular Space | ATP [cytosol] + coproporphyrin I [cytosol] + H2O [cytosol] -> ADP [cytosol] + coproporphyrin I [extracellular] + H+ [cytosol] + Pi [cytosol] | several | 3.6.3.44 | ABCC2 | 19656454 Closed in the default model.
MAR09650 | coproporphyrin III [cytosol] <-> coproporphyrin III [extracellular] | several | - | - | -
Transport by OATP1B Carriers into Extracellular Space | coproporphyrin III [extracellular] + HCO3- [cytosol] -> coproporphyrin III [cytosol] + HCO3- [extracellular] | several | 3.6.3.44 | SLCO1B3 or SLCO1B1 or SLCO2B1 | 26383540 Closed in the default model.
Transport by Atb Binding Cassette Transporter ABCc2 into Extracellular Space | ATP [cytosol] + coproporphyrin III [cytosol] + H2O [cytosol] -> ADP [cytosol] + coproporphyrin III [extracellular] + H+ [cytosol] + Pi [cytosol] | several | - | ABCC2 or ABCB6 | 19656454, 25573285 Closed in the default model.
MAR02116 | vitamin D3 [cytosol] + H+ [inner mitochondria] -> H+ [mitochondria] + vitamin D3 [mitochondria] | several | - | FOSL1 | - Closed in the default model.
Vitamin D3 Transport from Mitochondria | vitamin D3 [mitochondria] -> vitamin D3 [cytosol] | several | - | - | - Closed in the default model.
Vitamin D3 Transport in Mitochondria | vitamin D3 [cytosol] -> vitamin D3 [mitochondria] | several | - | - | - Closed in the default model.
MAR02127 | calcitriol [cytosol] <-> calcitriol [mitochondria] | several | - | - | -
MAR02141 | calcitriol + H+ + NADPH + O2 -> calcitetrol + H2O + NADP+ | mitochondria | 1.14.13.126 | CYP24A1 | -
MAR04743 | 5-aminolevulinate [cytosol] <-> 5-aminolevulinate [mitochondria] | several | - | - | -
MAR06332 | ATP [mitochondria] + dADP [cytosol] -> ATP [cytosol] + dADP [mitochondria] | several | - | SLC25A19 | 14598172
MAR07804 | dADP [mitochondria] + dCDP [cytosol] <-> dADP [cytosol] + dCDP [mitochondria] | several | - | SLC25A19 | -
MAR06335 | ADP [mitochondria] + dADP [cytosol] -> ADP [cytosol] + dADP [mitochondria] | several | - | SLC25A19 | 14598172
MAR07806 | dADP [mitochondria] + dGDP [cytosol] <-> dADP [cytosol] + dGDP [mitochondria] | several | - | SLC25A19 | -
MAR07812 | dADP [cytosol] + dUDP [mitochondria] <-> dADP [mitochondria] + dUDP [cytosol] | several | - | SLC25A19 | -
MAR07820 | dADP [cytosol] + dTDP [mitochondria] <-> dADP [mitochondria] + dTDP [cytosol] | several | - | SLC25A19 | -
MAR07831 | dADP [mitochondria] + dUTP [cytosol] -> dADP [cytosol] + dUTP [mitochondria] | several | - | SLC25A19 | -
MAR07838 | dADP [mitochondria] + dTTP [cytosol] -> dADP [cytosol] + dTTP [mitochondria] | several | - | SLC25A19 | -
MAR07844 | dADP [mitochondria] + dCTP [cytosol] -> dADP [cytosol] + dCTP [mitochondria] | several | - | SLC25A19 | -
MAR07847 | dADP [mitochondria] + dGTP [cytosol] -> dADP [cytosol] + dGTP [mitochondria] | several | - | SLC25A19 | -
MAR07854 | dADP [mitochondria] + dATP [cytosol] -> dADP [cytosol] + dATP [mitochondria] | several | - | SLC25A19 | -
MAR07808 | dTDP [cytosol] + dUDP [mitochondria] <-> dTDP [mitochondria] + dUDP [cytosol] | several | - | SLC25A19 | -
MAR07818 | dGDP [cytosol] + dTDP [mitochondria] <-> dGDP [mitochondria] + dTDP [cytosol] | several | - | SLC25A19 | -
MAR07810 | dGDP [cytosol] + dUDP [mitochondria] <-> dGDP [mitochondria] + dUDP [cytosol] | several | - | SLC25A19 | -
MAR07824 | dCDP [mitochondria] + dGDP [cytosol] <-> dCDP [cytosol] + dGDP [mitochondria] | several | - | SLC25A19 | -
MAR07814 | dCDP [cytosol] + dUDP [mitochondria] <-> dCDP [mitochondria] + dUDP [cytosol] | several | - | SLC25A19 | -
MAR07822 | dCDP [cytosol] + dTDP [mitochondria] <-> dCDP [mitochondria] + dTDP [cytosol] | several | - | SLC25A19 | -
MAR07830 | dATP [cytosol] + dCDP [mitochondria] -> dATP [mitochondria] + dCDP [cytosol] | several | - | SLC25A19 | -
MAR07825 | ADP [mitochondria] + dCDP [cytosol] -> ADP [cytosol] + dCDP [mitochondria] | several | - | SLC25A19 | -
MAR07832 | dCDP [mitochondria] + dUTP [cytosol] -> dCDP [cytosol] + dUTP [mitochondria] | several | - | SLC25A19 | -
MAR07826 | ATP [mitochondria] + dCDP [cytosol] -> ATP [cytosol] + dCDP [mitochondria] | several | - | SLC25A19 | -
MAR07840 | dCDP [mitochondria] + dTTP [cytosol] -> dCDP [cytosol] + dTTP [mitochondria] | several | - | SLC25A19 | -
MAR07841 | dCDP [mitochondria] + dCTP [cytosol] -> dCDP [cytosol] + dCTP [mitochondria] | several | - | SLC25A19 | -
MAR07852 | dCDP [mitochondria] + dGTP [cytosol] -> dCDP [cytosol] + dGTP [mitochondria] | several | - | SLC25A19 | -
MAR07815 | ATP [mitochondria] + dTDP [cytosol] -> ATP [cytosol] + dTDP [mitochondria] | several | - | SLC25A19 | -
MAR07827 | dTDP [mitochondria] + dUTP [cytosol] -> dTDP [cytosol] + dUTP [mitochondria] | several | - | SLC25A19 | -
MAR07816 | ADP [mitochondria] + dTDP [cytosol] -> ADP [cytosol] + dTDP [mitochondria] | several | - | SLC25A19 | -
MAR07836 | dTDP [mitochondria] + dTTP [cytosol] -> dTDP [cytosol] + dTTP [mitochondria] | several | - | SLC25A19 | -
MAR07856 | dTDP [cytosol] -> dTDP [nucleus] | several | - | - | - Closed in the default model.
MAR07848 | dATP [cytosol] + dTDP [mitochondria] -> dATP [mitochondria] + dTDP [cytosol] | several | - | SLC25A19 | -
MAR07850 | dGTP [cytosol] + dTDP [mitochondria] -> dGTP [mitochondria] + dTDP [cytosol] | several | - | SLC25A19 | -
MAR06334 | ATP [mitochondria] + dUDP [cytosol] -> ATP [cytosol] + dUDP [mitochondria] | several | - | SLC25A19 | 14598172
MAR07828 | dUDP [mitochondria] + dUTP [cytosol] -> dUDP [cytosol] + dUTP [mitochondria] | several | - | SLC25A19 | -
MAR06337 | ADP [mitochondria] + dUDP [cytosol] -> ADP [cytosol] + dUDP [mitochondria] | several | - | SLC25A19 | 14598172
MAR07835 | dTTP [cytosol] + dUDP [mitochondria] -> dTTP [mitochondria] + dUDP [cytosol] | several | - | SLC25A19 | -
MAR07858 | dUDP [cytosol] -> dUDP [nucleus] | several | - | - | - Closed in the default model.
MAR07839 | dATP [cytosol] + dUDP [mitochondria] -> dATP [mitochondria] + dUDP [cytosol] | several | - | SLC25A19 | -
MAR07842 | dCTP [cytosol] + dUDP [mitochondria] -> dCTP [mitochondria] + dUDP [cytosol] | several | - | SLC25A19 | -
MAR07849 | dGTP [cytosol] + dUDP [mitochondria] -> dGTP [mitochondria] + dUDP [cytosol] | several | - | SLC25A19 | -
MAR07829 | dGDP [mitochondria] + dUTP [cytosol] -> dGDP [cytosol] + dUTP [mitochondria] | several | - | SLC25A19 | -
MAR06333 | ATP [mitochondria] + dGDP [cytosol] -> ATP [cytosol] + dGDP [mitochondria] | several | - | SLC25A19 | 14598172
MAR07837 | dGDP [mitochondria] + dTTP [cytosol] -> dGDP [cytosol] + dTTP [mitochondria] | several | - | SLC25A19 | -
MAR06336 | ADP [mitochondria] + dGDP [cytosol] -> ADP [cytosol] + dGDP [mitochondria] | several | - | SLC25A19 | 14598172
MAR07843 | dCTP [cytosol] + dGDP [mitochondria] -> dCTP [mitochondria] + dGDP [cytosol] | several | - | SLC25A19 | -
MAR07851 | dGDP [mitochondria] + dGTP [cytosol] -> dGDP [cytosol] + dGTP [mitochondria] | several | - | SLC25A19 | -
MAR07853 | dATP [cytosol] + dGDP [mitochondria] -> dATP [mitochondria] + dGDP [cytosol] | several | - | SLC25A19 | -
MAR09179 | D-ornithine [cytosol] <-> D-ornithine [peroxisome] | several | - | - | -
Transport of Ornithine, Peroxisomal | D-ornithine [peroxisome] + H+ [cytosol] -> D-ornithine [cytosol] + H+ [peroxisome] | several | - | - | 12807890 Closed in the default model.
Transport of Ornithine, Extracellular Space | D-ornithine [cytosol] + H+ [extracellular] -> D-ornithine [extracellular] + H+ [cytosol] | several | - | - | 12807890 Closed in the default model.
MAR05424 | N-acetylneuraminate [cytosol] <-> N-acetylneuraminate [nucleus] | several | - | - | -
MAR08828 | PI pool [cytosol] -> PI pool [nucleus] | several | - | - | - Closed in the default model.
MAR08894 | GMP [cytosol] -> GMP [nucleus] | several | - | - | - Closed in the default model.
MAR07196 | H+ [cytosol] + N-acetylneuraminate [cytosol] <-> H+ [lysosome] + N-acetylneuraminate [lysosome] | several | - | SLC17A5 | -
MAR07727 | GMP [cytosol] -> GMP [lysosome] | several | - | - | - Closed in the default model.
MAR07331 | GMP [cytosol] -> GMP [Golgi apparatus] | several | - | - | - Closed in the default model.
MAR07733 | GDP-L-fucose [cytosol] + GMP [Golgi apparatus] -> GDP-L-fucose [Golgi apparatus] + GMP [cytosol] | several | - | SLC35C1 | - Closed in the default model.
MAR00020 | cholesterol-ester pool [cytosol] -> cholesterol-ester pool [endoplasmic reticulum] | several | - | - | - Closed in the default model.
MAR00466 | PS-LD pool [cytosol] -> PS-LD pool [endoplasmic reticulum] | several | - | - | - Closed in the default model.
MAR01672 | 7alpha-hydroxycholest-4-en-3-one [cytosol] <-> 7alpha-hydroxycholest-4-en-3-one [endoplasmic reticulum] | several | - | - | 12543708
Active Transport | 7alpha-hydroxycholest-4-en-3-one [endoplasmic reticulum] + ATP [endoplasmic reticulum] + H2O [endoplasmic reticulum] -> 7alpha-hydroxycholest-4-en-3-one [cytosol] + ADP [endoplasmic reticulum] + H+ [endoplasmic reticulum] + Pi [endoplasmic reticulum] | several | - | - | 12543708 Closed in the default model.
Transport of 7Alpha-Hydroxycholest-4-En-3-One, Active Transport | 7alpha-hydroxycholest-4-en-3-one [cytosol] + ATP [cytosol] + H2O [cytosol] -> ADP [cytosol] + H+ [cytosol] + Pi [cytosol] + 7alpha-hydroxycholest-4-en-3-one [extracellular] | several | - | ABCB11 or ABCC3 or ABCC11 | 19498215
Transport of 7Alpha-Hydroxycholest-4-En-3-One, Sodium Symport | 7alpha-hydroxycholest-4-en-3-one [cytosol] + Na+ [cytosol] -> Na+ [extracellular] + 7alpha-hydroxycholest-4-en-3-one [extracellular] | several | - | SLC10A1 | 19498215 Closed in the default model.
MAR05203 | apoB100 [cytosol] -> apoB100 [endoplasmic reticulum] | several | - | - | 12006608 Closed in the default model.
MAR05211 | apoE [cytosol] -> apoE [endoplasmic reticulum] | several | - | - | 12006608 Closed in the default model.
MAR09177 | etiocholanolone [cytosol] <-> etiocholanolone [endoplasmic reticulum] | several | - | - | -
Transport of 3Alpha-Hydroxy-5Beta-Androstan-17-One, Endoplasmatic Reticulum | ATP [cytosol] + etiocholanolone [endoplasmic reticulum] + H2O [cytosol] -> ADP [cytosol] + etiocholanolone [cytosol] + H+ [cytosol] + Pi [cytosol] | several | - | - | 15290871 Closed in the default model.
Transport of 3Alpha-Hydroxy-5Beta-Androstan-17-One, Extracellular | ATP [cytosol] + etiocholanolone [cytosol] + H2O [cytosol] -> ADP [cytosol] + etiocholanolone [extracellular] + H+ [cytosol] + Pi [cytosol] | several | - | ABCB1 | 15290871 Closed in the default model.
Transport of Pristanoyl Coenzyme A, Peroxisomal | Pristanoyl Coenzyme A [peroxisome] <-> Pristanoyl Coenzyme A [cytosol] | several | - | - | -
Transport of Pristanoylcoa from Cytosol to Peroxisomes. | ATP [cytosol] + H2O [cytosol] + Pristanoyl Coenzyme A [cytosol] -> ADP [cytosol] + H+ [cytosol] + Pi [cytosol] + Pristanoyl Coenzyme A [peroxisome] | several | - | ABCD3 | 11356164
Phosphatidylserine Flippase | ATP [cytosol] + H2O [cytosol] + PS-LD pool [extracellular] -> ADP [cytosol] + H+ [cytosol] + Pi [cytosol] + PS-LD pool [cytosol] | several | - | ATP8A1 or ATP10A | 10198212, 10856717, 11353404 Closed in the default model.
Phosphatidylserine Flippase | ATP [cytosol] + H2O [cytosol] + PS-LD pool [cytosol] -> ADP [cytosol] + H+ [cytosol] + Pi [cytosol] + PS-LD pool [mitochondria] | several | - | ATP8A1 or ATP10A | 10198212, 10856717, 11353404
Transport of Phosphatidylserine | PS-LD pool [extracellular] <-> PS-LD pool [cytosol] | several | 2.7.8.8 | - | -
Phosphatidylserine Transport by ABCa1 | ATP [cytosol] + H2O [cytosol] + PS-LD pool [cytosol] -> ADP [cytosol] + H+ [cytosol] + Pi [cytosol] + PS-LD pool [extracellular] | several | - | ABCA1 | - Closed in the default model.
Cholesterol Ester Transporter | cholesterol-ester pool [extracellular] <-> cholesterol-ester pool [cytosol] | several | - | - | 12840657
Transport of Cholesterol Ester | cholesterol-ester pool [cytosol] -> cholesterol-ester pool [extracellular] | several | - | - | - Closed in the default model.
Free Diffusion | HCO3- [cytosol] -> HCO3- [mitochondria] | several | - | - | 911815 Closed in the default model.
Release of B12 by SIMPle Diffusion | cobamide-coenzyme [cytosol] -> cobamide-coenzyme [extracellular] | several | - | - | - Closed in the default model.
Transport of Adenosylcobalamin into the Intestine | cobamide-coenzyme [extracellular] -> cobamide-coenzyme [cytosol] | several | - | CUBN and CBLIF and AMN | 19832808 Closed in the default model.
Transport of Glycylproline by the Apical Pept1 Amino Acid Transporters | H+ [extracellular] + Glycylproline [extracellular] -> H+ [cytosol] + Glycylproline [cytosol] | several | - | SLC15A1 | 7858848, 14965252, 14977407, 10330047 Closed in the default model.
Transport of Glycylproline | Glycylproline [cytosol] <-> Glycylproline [extracellular] | several | - | - | 24870542
Transport of Leucylleucine by the Apical Pept1 Amino Acid Transporters | H+ [extracellular] + Leucylleucine [extracellular] -> H+ [cytosol] + Leucylleucine [cytosol] | several | - | SLC15A1 | 7858848, 14965252, 14977407, 10330047 Closed in the default model.
Transport of Leucylleucine, Reversible | Leucylleucine [cytosol] <-> Leucylleucine [extracellular] | several | - | - | 24870542
Transport of Prolylglycine by the Apical Pept1 Amino Acid Transporters | H+ [extracellular] + L-Prolinylglycine [extracellular] -> H+ [cytosol] + L-Prolinylglycine [cytosol] | several | - | SLC15A1 | 7858848, 14965252, 14977407, 10330047 Closed in the default model.
Transport of Prolylglycine | L-Prolinylglycine [cytosol] <-> L-Prolinylglycine [extracellular] | several | - | - | 24870542
Vitamin Transport by ABCa4 | ATP [cytosol] + H2O [cytosol] + retinal [extracellular] -> ADP [cytosol] + H+ [cytosol] + Pi [cytosol] + retinal [cytosol] | several | - | ABCA4 | - Closed in the default model.
Transport of Retinal | retinal [cytosol] <-> retinal [extracellular] | several | - | - | 24870542
Transport of O-Propanoylcarnitine | Na+ [cytosol] + O-propanoylcarnitine [cytosol] -> Na+ [extracellular] + O-propanoylcarnitine [extracellular] | several | - | SLC22A5 | -
Transport of O-Propanoylcarnitine | O-propanoylcarnitine [extracellular] -> O-propanoylcarnitine [cytosol] | several | - | - | - Closed in the default model.
Transport of O-Propanoylcarnitine, Sodium Symport | O-propanoylcarnitine [cytosol] -> O-propanoylcarnitine [extracellular] | several | - | - | - Closed in the default model.